1496.3130.PATRIC.KEGGprot.bhi (csbl/cdifficile_diet_interactions): Methane metabolism
Organism: an organism or community that the file does not name
15 reactions and 29 genes.
The model file names no subsystems; reactions are grouped by the subsystem or pathway that their identifiers have in BiGG, VMH, KEGG or MetaCyc, so a group may be only a fragment of its pathway.
Identifiers like cdc:CD196_0661 are KEGG genes, often of other species, which seem to stand in for this genome's matching genes.

1. carbon-monoxide,water:ferredoxin oxidoreductase (rxn33380_c), EC 1.2.7.4
   CO2 + 3 H+ + Reducedferredoxin <-> H2O + CO + Oxidizedferredoxin  (cytosol)
   Genes: cdc:CD196_0661 or cdf:CD630_01740 or cdf:CD630_01750 or dhy:DESAM_22496 or tfr:BR63_06570

2. Carbon Monoxide Dehydrogenase/Acetyl-Coa Synthase (Codh/Acs) (rxn15962_c), EC 1.2.7.4, 1.2.99.2, 2.1.1.-
   5-Methyl-H4MPT + CoA + CO -> H4MPT + Acetyl-CoA + H+  (cytosol)
   Genes: cdf:CD630_07250 or cdf:CD630_07260

3. 5,10-methylenetetrahydromethanopterin:glycine hydroxymethyltransferase (rxn15964_c), EC 2.1.2.-, 2.1.2.1
   L-Serine + H4MPT <-> 5,10-Methylenetetrahydromethanopterin + H2O + Glycine  (cytosol)
   Genes: cdf:CD630_28340 or cdf:CD630_27260

4. Fructose-Bisphosphate Aldolase, Putative (rxn31335_c), EC 4.1.2.13
   Glycerone-phosphate + Glyceraldehyde3-phosphate <-> D-fructose-1,6-bisphosphate  (cytosol)
   Genes: cdf:CD630_31350 or cdc:CD196_0388

5. Phosphofructokinase (rxn34257_c), EC 2.7.1.11
   ATP + D-fructose-6-phosphate <-> D-fructose-1,6-bisphosphate + ADP + H+  (cytosol)
   Genes: cdf:CD630_33950 or cdf:CD630_31100 or pdc:CDIF630_03359

6. Fructose-1,6-Bisphosphatase, Putative / D-Fructose-1,6-Bisphosphate 1-Phosphohydrolase, Putative / Fbpase, Putative (rxn31218_c), EC 3.1.3.11
   H2O + D-fructose-1,6-bisphosphate <-> Phosphate + D-fructose-6-phosphate  (cytosol)
   Genes: cdf:CD630_11910

7. D-Arabino-Hex-3-Ulose-6-Phosphate Isomerase (rxn03644_c), EC 5.3.1.27
   D-arabino-6-Phospho-hex-3-ulose <-> D-fructose-6-phosphate  (cytosol)
   Genes: mfv:Mfer_1158 or ast:Asulf_00165

8. rxn07849 (rxn07849_c), EC 1.2.99.5
   Formylmethanofuran + H2O <-> Methanofuran + Formate  (cytosol)
   Genes: pdc:CDIF630_00293 or dfl:DFE_1350 or dth:DICTH_1969

9. Formate dehydrogenase (NADP+) (rxn33750_c), EC 1.17.1.10, 1.2.1.43
   Formate + NADP -> NADPH + CO2  (cytosol)
   Genes: chy:CHY_0733 or psel:GM415_12865

10. (2S)-Lactyl-2-Diphospho-5'-Guanosine:7,8-Didemethyl-8-Hydroxy-5-Deazariboflavin Lactylphosphotransferase (rxn16235_c), EC 2.7.8.28
   7,8-didemethyl-8-hydroxy-5-deazariboflavin + lactyl-(2)-diphospho-(5')-guanosine -> 10-[(2S,3S,4R)-5-{[(1S)-1-carboxylatoethyl phosphonato]oxy}-2,3,4-trihydroxypentyl]-8-hydroxy- 2,4-dioxo-2H,3H,4H,10H-pyrimido[4,5-b]quinolin-3-ide + H+ + GMP  (cytosol)
   Genes: mfv:Mfer_0319

11. L-glutamate:coenzyme F420-0 ligase (GDP-forming) (rxn16236_c), EC 6.3.2.31
   10-[(2S,3S,4R)-5-{[(1S)-1-carboxylatoethyl phosphonato]oxy}-2,3,4-trihydroxypentyl]-8-hydroxy- 2,4-dioxo-2H,3H,4H,10H-pyrimido[4,5-b]quinolin-3-ide + L-Glutamate + GTP -> Coenzyme F420-1 + Phosphate + GDP + H+  (cytosol)
   Genes: kbs:EPA93_18905 or mst:Msp_1402 or rxy:Rxyl_0973

12. L-glutamate:coenzyme F420-1 ligase (GDP-forming) (rxn16237_c), EC 6.3.2.34
   Coenzyme F420-1 + L-Glutamate + GTP -> Coenzyme F420 + Phosphate + GDP + H+  (cytosol)
   Genes: kbs:EPA93_18905 or mst:Msp_1402 or rxy:Rxyl_0973

13. Coenzyme B:coenzyme M:methanophenazine oxidoreductase (rxn03126_c), EC 1.8.98.1
   CoM-S-S-CoB + Dihydromethanophenazine <-> HTP + Methanophenazine + CoM  (cytosol)
   Genes: mhaz:BHR79_08975

14. dimethylamine:5-hydroxybenzimidazolylcobamide Co-methyltransferase (rxn16845_c), EC 2.1.1.249
   (CH3)2NH + CoM <-> Methanamine + Methyl CoM  (cytosol)
   Genes: psor:RSJ16_09065

15. Methylamine:L-glutamate N-methyltransferase (rxn01160_c), EC 2.1.1.21
   L-Glutamate + Methanamine <-> N-Methyl-L-glutamate + NH3  (cytosol)
   Genes: pdc:CDIF630_00947

Genes: cdf:CD630_33950, cdf:CD630_31100, pdc:CDIF630_03359, chy:CHY_0733, psel:GM415_12865, cdc:CD196_0661, cdf:CD630_01740, cdf:CD630_01750, dhy:DESAM_22496, tfr:BR63_06570, cdf:CD630_07250, cdf:CD630_07260, kbs:EPA93_18905, mst:Msp_1402, rxy:Rxyl_0973, cdf:CD630_31350, cdc:CD196_0388, cdf:CD630_28340, cdf:CD630_27260, pdc:CDIF630_00293, dfl:DFE_1350, dth:DICTH_1969, mfv:Mfer_0319, mhaz:BHR79_08975, psor:RSJ16_09065, mfv:Mfer_1158, ast:Asulf_00165, pdc:CDIF630_00947, cdf:CD630_11910